One subsystem of AGORA2 Salmonella enterica subsp enterica serovar Typhi str CR0044, a genome-scale metabolic model of Salmonella enterica subsp enterica serovar Typhi str CR0044, version 2.01: 19 reactions and 18 genes.

1. 1-deoxy-D-xylulose 5-phosphate synthase, EC 4.1.3.37
   Glyceraldehyde 3-phosphate + proton + Pyruvate => Carbon dioxide + 1-deoxy-D-xylulose 5-phosphate  (cytosol)
   Genes: 1176488.3.1425.peg

2. 1-deoxy-D-xylulose reductoisomerase, reversible, EC 1.1.1.267
   1-deoxy-D-xylulose 5-phosphate + proton + Nicotinamide adenine dinucleotide phosphate - reduced <=> 2-C-methyl-D-erythritol 4-phosphate + Nicotinamide adenine dinucleotide phosphate  (cytosol)
   Genes: Y3Y_RS0111600 or WP_000811892.1

3. 2-C-methyl-D-erythritol 4-phosphate cytidylyltransferase, EC 2.7.7.60
   2-C-methyl-D-erythritol 4-phosphate + CTP + proton => 4-(cytidine 5-diphospho)-2-C-methyl-D-erythritol + Diphosphate  (cytosol)
   Genes: Y3Y_RS0113020 or WP_000741649.1

4. 4-(cytidine 5-diphospho)-2-C-methyl-D-erythritol kinase, EC 2.7.1.148
   4-(cytidine 5-diphospho)-2-C-methyl-D-erythritol + ATP => 2-phospho-4-(cytidine 5-diphospho)-2-C-methyl-D-erythritol + ADP + proton  (cytosol)
   Genes: Y3Y_RS0112060

5. 2-C-methyl-D-erythritol 2,4-cyclodiphosphate synthase, EC 4.6.1.12
   2-phospho-4-(cytidine 5-diphospho)-2-C-methyl-D-erythritol => 2-C-methyl-D-erythritol 2,4-cyclodiphosphate + CMP  (cytosol)
   Genes: Y3Y_RS0113025 or WP_001219244.1

6. 2C-methyl-D-erythritol 2,4 cyclodiphosphate dehydratase, EC 1.17.7.1
   2-C-methyl-D-erythritol 2,4-cyclodiphosphate + Nicotinamide adenine dinucleotide - reduced => 1-hydroxy-2-methyl-2-(E)-butenyl 4-diphosphate + Water + Nicotinamide adenine dinucleotide  (cytosol)
   Genes: Y3Y_RS0107935

7. 1-hydroxy-2-methyl-2-(E)-butenyl 4-diphosphate reductase (dmpp), EC 1.17.1.2
   1-hydroxy-2-methyl-2-(E)-butenyl 4-diphosphate + proton + Nicotinamide adenine dinucleotide - reduced => Dimethylallyl diphosphate + Water + Nicotinamide adenine dinucleotide  (cytosol)
   Genes: WP_001166426.1 or Y3Y_RS0122780

8. Dimethylallyl-diphosphate:aspulvinone-E dimethylallyltransferase
   Aspulvinone E + 2 Dimethylallyl diphosphate <=> Aspulvinone H + 2 Diphosphate  (cytosol)
   Genes: Y3Y_RS0110010

9. 4-hydroxy-3-methylbut-2-enyl diphosphate reductase (NADP), reversible, EC 1.17.1.2
   1-hydroxy-2-methyl-2-(E)-butenyl 4-diphosphate + proton + Nicotinamide adenine dinucleotide phosphate - reduced <=> Dimethylallyl diphosphate + Water + Nicotinamide adenine dinucleotide phosphate  (cytosol)
   Genes: WP_001166426.1 or Y3Y_RS0122780

10. dimethylallyl-diphosphate:leachianone-G 2-dimethylallyltransferase
   Dimethylallyl diphosphate + Leachianone G <=> Diphosphate + Sophoraflavanone G  (cytosol)
   Genes: Y3Y_RS0100615

11. dimethylallyl-diphosphate:naringenin 8-dimethylallyltransferase
   Dimethylallyl diphosphate + Naringenin <=> Flavaprenin + Diphosphate  (cytosol)
   Genes: WP_000139635.1 or Y3Y_RS0105495

12. 1-hydroxy-2-methyl-2-(E)-butenyl 4-diphosphate reductase (ipdp), EC 1.17.1.2
   1-hydroxy-2-methyl-2-(E)-butenyl 4-diphosphate + proton + Nicotinamide adenine dinucleotide - reduced => Water + Isopentenyl diphosphate + Nicotinamide adenine dinucleotide  (cytosol)
   Genes: WP_001166426.1 or Y3Y_RS0122780

13. geranylgeranyltranstransferase, EC 2.5.1.81
   2-trans,6-trans,10-trans-geranylgeranyl diphosphate(3-) + Isopentenyl diphosphate => all-trans-Pentaprenyl diphosphate + Diphosphate  (cytosol)
   Genes: Y3Y_RS0110190 or WP_001047354.1

14. trans-pentaprenyltranstransferase, EC 2.5.1.90
   Isopentenyl diphosphate + all-trans-Pentaprenyl diphosphate => all-trans-Hexaprenyl diphosphate + Diphosphate  (cytosol)
   Genes: Y3Y_RS0110190 or WP_001047354.1

15. trans-hexaprenyltranstransferase, EC 2.5.1.30
   all-trans-Hexaprenyl diphosphate + Isopentenyl diphosphate => all-trans-Heptaprenyl diphosphate + Diphosphate  (cytosol)
   Genes: Y3Y_RS0110190 or WP_001047354.1

16. all-trans-Heptaprenyltransferase, EC 2.5.1.90
   all-trans-Heptaprenyl diphosphate + Isopentenyl diphosphate => all-trans-Octaprenyl diphosphate + Diphosphate  (cytosol)
   Genes: Y3Y_RS0110190 or WP_001047354.1

17. isopentenyl-diphosphateNAD(P)+ oxidoreductase, EC 1.17.1.2
   1-hydroxy-2-methyl-2-(E)-butenyl 4-diphosphate + proton + Nicotinamide adenine dinucleotide phosphate - reduced => Water + Isopentenyl diphosphate + Nicotinamide adenine dinucleotide phosphate  (cytosol)
   Genes: WP_001166426.1 or Y3Y_RS0122780

18. S-prenyl-L-cysteine:oxygen oxidoreductase
   Water + O2 + Prenyl-L-cysteine => L-cysteine + Hydrogen peroxide + Prenal  (cytosol)
   Genes: WP_000051467.1

19. solanesyl-diphosphate:4-hydroxybenzoate nonaprenyltransferase
   4-hydroxybenzoate + all-trans-Nonaprenyl diphosphate; solanesyl diphosphate <=> Nonaprenyl-4-hydroxybenzoate + Diphosphate  (cytosol)
   Genes: Y3Y_RS0110010

Genes: Y3Y_RS0112060, Y3Y_RS0110010, WP_001166426.1, Y3Y_RS0122780, Y3Y_RS0111600, WP_000811892.1, 1176488.3.1425.peg, Y3Y_RS0110190, WP_001047354.1, Y3Y_RS0100615, Y3Y_RS0107935, Y3Y_RS0113025, WP_001219244.1, Y3Y_RS0113020, WP_000741649.1, WP_000139635.1, Y3Y_RS0105495, WP_000051467.1

Subsystem: Terpenoid backbone biosynthesis